One subsystem of AGORA2 Streptococcus agalactiae GB00654, a genome-scale metabolic model of Streptococcus agalactiae GB00654, version 2.01: 10 reactions and 18 genes.

- 2-Hydroxybutyrate + Nicotinamide adenine dinucleotide ⇌ 2-Oxobutanoate + proton + Nicotinamide adenine dinucleotide - reduced in the cytosol. 2-Hydroxybutyrate:NAD+ Oxidoreductase (EC 1.1.1.27), encoded by SAG0337_RS120035 or WP_000197055.1 or QOR44_RS04470 [WP_000127487.1] or SAG0337_RS116830.
- 2-Oxobutanoate + Coenzyme A → Formate + Propanoyl-CoA in the cytosol. 2-Oxobutanoate formate lyase (EC 2.3.1.54), encoded by SAG0337_RS119645 or SAG0337_RS117775.
- choloyl-CoA(4-) + Propanoyl-CoA ⇌ 3alpha,7alpha,12alpha-trihydroxy-24-oxo-5beta-cholestan-26-oyl-CoA(4-) + Coenzyme A in the cytosol. Propanoyl-CoA:acetyl-CoA C-acyltransferase, encoded by WP_000136503.1.
- hydrogenphosphate + Propanoyl-CoA → Coenzyme A + Propanoyl phosphate in the cytosol. Phosphate acetyltransferase (EC 2.3.1.8), encoded by SAG0337_RS116260 or WP_032456148.1.
- ADP + Propanoyl phosphate ⇌ ATP + Propionate in the cytosol. Propionate kinase (EC 2.7.2.1), encoded by WP_000047534.1 or SAG0337_RS115800.
- (S)-methylmalonyl-CoA(5-) + Pyruvate ⇌ Oxaloacetate + Propanoyl-CoA in the cytosol. S 2 Methyl 3 oxopropanoyl CoA pyruvate carboxyltransferase, encoded by WP_001016469.1 or SAG0337_RS116475.
- Malonyl-CoA + Pyruvate ⇌ Acetyl-CoA + Oxaloacetate in the cytosol. Malonyl CoA pyruvate carboxytransferase, encoded by WP_001016469.1 or SAG0337_RS116475.
- Acetoacetate + ATP + Coenzyme A → Acetoacetyl-CoA + AMP + Diphosphate in the cytosol. Acetoacetyl Coenzyme A:Acetate Coa-Transferase (EC 6.2.1.16), encoded by (SAG0337_RS112240 or WP_000894041.1) and unknown gene.
- ATP + proton + Isobutyrate, 2-Methylpropanoate ⇌ 2-Methylpropanoyl phosphate + ADP in the cytosol. ATP:branched-chain-fatty-acid 1-phosphotransferase, encoded by WP_000869689.1.
- Coenzyme A + 3-oxopropanoate + Nicotinamide adenine dinucleotide phosphate ⇌ proton + Malonyl-CoA + Nicotinamide adenine dinucleotide phosphate - reduced in the cytosol. 3-Oxopropanoate:NADP+ oxidoreductase (decarboxylating, CoA-acetylating), encoded by SAG0337_RS116440 or WP_000542446.1.

Genes: SAG0337_RS120035, WP_000197055.1, QOR44_RS04470, SAG0337_RS116830, SAG0337_RS112240, WP_000894041.1, WP_000869689.1, WP_001016469.1, SAG0337_RS116475, SAG0337_RS116440, WP_000542446.1, SAG0337_RS119645, SAG0337_RS117775, WP_000047534.1, SAG0337_RS115800, WP_000136503.1, SAG0337_RS116260, WP_032456148.1

Subsystem: Propanoate metabolism